Arginine and proline metabolism in Roseburia intestinalis
Subsystem of Roseburia_intestinalis_L1-82_fna_assembly_RAST_fbamodel_SEED_model (hzauzqy/Exogenous-Nutrients), a genome-scale metabolic model of Roseburia intestinalis. It holds 18 reactions and 21 genes.
The model file names no subsystems; reactions are grouped by the subsystem or pathway that their identifiers have in BiGG, VMH, KEGG or MetaCyc, so a group may be only a fragment of its pathway.

- 2-Oxoglutarate + N-Acetylornithine <-> L-Glutamate + 2-Acetamido-5-oxopentanoate in the cytosol_0. N2-Acetyl-L-ornithine:2-oxoglutarate aminotransferase (EC 2.6.1.11), encoded by COBRAProtein353 [Roseburia_intestinalis_L1-82.fna_assembly.RAST.CDS.2959].
- ATP + L-Glutamate -> ADP + L-Glutamyl 5-phosphate in the cytosol_0. ATP:L-glutamate 5-phosphotransferase (EC 2.7.2.11), encoded by COBRAProtein198 [Roseburia_intestinalis_L1-82.fna_assembly.RAST.CDS.1924].
- H+ + NADPH + L-Glutamyl 5-phosphate -> NADP + Phosphate + L-Glutamate5-semialdehyde in the cytosol_0. L glutamate 5 semialdehyde NADP plus 5 oxidoreductase phosphorylating (EC 1.2.1.41), encoded by COBRAProtein716 [Roseburia_intestinalis_L1-82.fna_assembly.RAST.CDS.1927].
- L-Glutamate5-semialdehyde -> H+ + H2O + 1-Pyrroline-5-carboxylate in the cytosol_0. L-glutamate 5-semialdehyde dehydratase (spontaneous), encoded by unknown gene.
- NADP + L-Proline <-> 2 H+ + NADPH + 1-Pyrroline-5-carboxylate in the cytosol_0. L-Proline:NADP+ 5-oxidoreductase (EC 1.5.1.2), encoded by COBRAProtein553 [Roseburia_intestinalis_L1-82.fna_assembly.RAST.CDS.3362].
- NAD + L-Proline <-> 2 H+ + NADH + 1-Pyrroline-5-carboxylate in the cytosol_0. L-Proline:NAD+ 5-oxidoreductase (EC 1.5.1.2), encoded by COBRAProtein553 [Roseburia_intestinalis_L1-82.fna_assembly.RAST.CDS.3362].
- Acetyl-CoA + L-Glutamate -> H+ + CoA + N-Acetyl-L-glutamate in the cytosol_0. Acetyl-CoA:L-glutamate N-acetyltransferase (EC 2.3.1.1), encoded by COBRAProtein205 [Roseburia_intestinalis_L1-82.fna_assembly.RAST.CDS.2961] or COBRAProtein204 [Roseburia_intestinalis_L1-82.fna_assembly.RAST.CDS.1449] or COBRAProtein210 [Roseburia_intestinalis_L1-82.fna_assembly.RAST.CDS.3775] or COBRAProtein208 [Roseburia_intestinalis_L1-82.fna_assembly.RAST.CDS.3318] or COBRAProtein207 [Roseburia_intestinalis_L1-82.fna_assembly.RAST.CDS.3311] or COBRAProtein206 [Roseburia_intestinalis_L1-82.fna_assembly.RAST.CDS.3152] or COBRAProtein209 [Roseburia_intestinalis_L1-82.fna_assembly.RAST.CDS.3691].
- L-Glutamate + N-Acetylornithine <-> N-Acetyl-L-glutamate + Ornithine in the cytosol_0. N2-Acetyl-L-ornithine:L-glutamate N-acetyltransferase (EC 2.3.1.35), encoded by COBRAProtein205 [Roseburia_intestinalis_L1-82.fna_assembly.RAST.CDS.2961].
- H+ + Ornithine -> CO2 + Putrescine in the cytosol_0. L ornithine carboxy lyase putrescine forming (EC 4.1.1.17), encoded by COBRAProtein158 [Roseburia_intestinalis_L1-82.fna_assembly.RAST.CDS.4225].
- H+ + NADPH + Putrescine + L-Aspartate4-semialdehyde <-> NADP + H2O + (2S)-2-amino-5-[(3-aminopropyl)amino]pentanoate in the cytosol_0. carboxyspermidine NADP plus oxidoreductase (EC 1.5.1.-, 1.5.1.43), encoded by COBRAProtein766 [Roseburia_intestinalis_L1-82.fna_assembly.RAST.CDS.3031].
- H+ + (2S)-2-amino-5-[(3-aminopropyl)amino]pentanoate -> CO2 + Spermidine in the cytosol_0. carboxyspermidine carboxy-lyase (spermidine-forming) (EC 4.1.1.-, 4.1.1.96), encoded by COBRAProtein765 [Roseburia_intestinalis_L1-82.fna_assembly.RAST.CDS.3030].
- Ornithine + Carbamoylphosphate -> H+ + Phosphate + Citrulline in the cytosol_0. Carbamoyl-phosphate:L-ornithine carbamoyltransferase (EC 2.1.3.3), encoded by COBRAProtein754 [Roseburia_intestinalis_L1-82.fna_assembly.RAST.CDS.4023].
- ATP + N-Acetyl-L-glutamate <-> ADP + n-acetylglutamyl-phosphate in the cytosol_0. ATP:N-acetyl-L-glutamate 5-phosphotransferase (EC 2.7.2.8), encoded by COBRAProtein516 [Roseburia_intestinalis_L1-82.fna_assembly.RAST.CDS.2960].
- H+ + NADPH + n-acetylglutamyl-phosphate -> NADP + Phosphate + 2-Acetamido-5-oxopentanoate in the cytosol_0. N acetyl L glutamate 5 semialdehyde NADP plus 5 oxidoreductase phosphrylating (EC 1.2.1.38), encoded by COBRAProtein743 [Roseburia_intestinalis_L1-82.fna_assembly.RAST.CDS.2963].
- H+ + L-Arginine -> CO2 + Agmatine in the cytosol_0. L arginine carboxy lyase agmatine forming (EC 4.1.1.19), encoded by COBRAProtein158 [Roseburia_intestinalis_L1-82.fna_assembly.RAST.CDS.4225] or COBRAProtein402 [Roseburia_intestinalis_L1-82.fna_assembly.RAST.CDS.3033].
- H2O + Agmatine -> NH3 + N-Carbamoylputrescine in the cytosol_0. Agmatine iminohydrolase (EC 3.5.3.12), encoded by COBRAProtein748 [Roseburia_intestinalis_L1-82.fna_assembly.RAST.CDS.3029].
- 2 H+ + H2O + N-Carbamoylputrescine -> CO2 + NH3 + Putrescine in the cytosol_0. N-Carbamoylputrescine amidohydrolase (EC 3.5.1.53), encoded by COBRAProtein573 [Roseburia_intestinalis_L1-82.fna_assembly.RAST.CDS.3028].
- 3 H+ + H2O + Allophanate -> 2 CO2 + 2 NH3 in the cytosol_0. Urea-1-carboxylate amidohydrolase (EC 3.5.1.54), encoded by COBRAProtein746 [Roseburia_intestinalis_L1-82.fna_assembly.RAST.CDS.4202].